Miscellaneous in Lactobacillus iners LEAF 2053A b
Subsystem of AGORA2 Lactobacillus iners LEAF 2053A b, a genome-scale metabolic model of Lactobacillus iners LEAF 2053A b, version 2.01. It holds 11 reactions and 12 genes.
Reactions are grouped by the subsystem they have in other AGORA2 strains.

1. Amide hydrolase
   Amide + Water <-> R total + Ammonium  (cytoplasm)
   Genes: HMPREF9216_RS03070

2. D-Glyceraldehyde 3-phosphate phosphatase
   L-arginine + Glyceraldehyde 3-phosphate <-> proton + L-N2-(2-Carboxyethyl)arginine + hydrogenphosphate  (cytoplasm)
   Genes: G6Z82_RS00580 or HMPREF9216_RS04105

3. Peptidylproline Cis-Trans-Isomerase, EC 5.2.1.8
   Peptidylproline-(Omega=0) <-> Peptidylproline-(Omega=180)  (cytoplasm)
   Genes: WP_006728973.1
   Rhea 16240; KEGG R04273

4. S-Adenosyl-L-Methionine:tRNA Guanine N7-Methyltransferase;, EC 2.1.1.33
   tRNA-Containing-N7-Methylguanine + S-Adenosyl-L-homocysteine + proton <-> tRNA-Guanine + S-Adenosyl-L-methionine  (cytoplasm)
   Genes: WP_006734770.1 or WP_006734624.1
   Rhea 42711; KEGG R00600

5. alcohol:NAD+ oxidoreductase
   2-Hydroxymethylnaphthalene + Nicotinamide adenine dinucleotide <-> 2-Naphthaldehyde + proton + Nicotinamide adenine dinucleotide - reduced  (cytoplasm)
   Genes: HMPREF9216_RS03895

6. alcohol:NAD+ oxidoreductase
   1-Hydroxymethylnaphthalene + Nicotinamide adenine dinucleotide <-> 1-Naphthaldehyde + proton + Nicotinamide adenine dinucleotide - reduced  (cytoplasm)
   Genes: HMPREF9216_RS03895

7. primary_alcohol:NAD+ oxidoreductase
   Primary alcohol + Nicotinamide adenine dinucleotide <-> Aldehyde + proton + Nicotinamide adenine dinucleotide - reduced  (cytoplasm)
   Genes: HMPREF9216_RS03895

8. [Acetyl-CoA carboxylase] phosphate phosphohydrolase
   [Acetyl-CoA carboxylase] phosphate + Water <-> [Acetyl-CoA carboxylase] + proton + hydrogenphosphate  (cytoplasm)
   Genes: WP_006734694.1 or WP_006734949.1 or G6Z82_RS00465

9. Secondary_alcohol:NAD+ oxidoreductase
   Secondary alcohol + Nicotinamide adenine dinucleotide <-> proton + Ketone + Nicotinamide adenine dinucleotide - reduced  (cytoplasm)
   Genes: HMPREF9216_RS03895

10. CTP:D-Tagatose 6-Phosphate 1-Phosphotransferase
   D-tagatofuranose 6-phosphate(2-) + CTP <-> D-tagatofuranose 1,6-bisphosphate(4-) + CDP + proton  (cytoplasm)
   Genes: HMPREF9216_RS02565 or HMPREF9216_RS02560
   MetaNetX MNXR105355

11. ITP:D-Tagatose 6-Phosphate 1-Phosphotransferase
   D-tagatofuranose 6-phosphate(2-) + ITP(3-) <-> D-tagatofuranose 1,6-bisphosphate(4-) + proton + IDP(3-)  (cytoplasm)
   Genes: HMPREF9216_RS02565 or HMPREF9216_RS02560
   MetaNetX MNXR105356

Genes: HMPREF9216_RS03070, G6Z82_RS00580, HMPREF9216_RS04105, WP_006728973.1, WP_006734770.1, WP_006734624.1, HMPREF9216_RS03895, WP_006734694.1, WP_006734949.1, G6Z82_RS00465, HMPREF9216_RS02565, HMPREF9216_RS02560